Cardiolipin Biosynthesis CL(20:4(5Z,8Z,11Z,14Z)/20:4(5Z,8Z,11Z,14Z)/22:6(4Z,7Z,10Z,13Z,16Z,19Z)/16:0) (SMP0095198, PW096219)

Organism: Rattus norvegicus
Category: Metabolic

Reactions
1. NADH + Dihydroxyacetone phosphate + Hydrogen Ion => NAD + Glycerol 3-phosphate; catalysed by Glycerol-3-phosphate dehydrogenase [NAD(+)], cytoplasmic (Gpd1l)
2. Arachidonyl-CoA + Glycerol 3-phosphate => Coenzyme A + LPA(20:4(5Z,8Z,11Z,14Z)/0:0); catalysed by Glycerol-3-phosphate acyltransferase 2, mitochondrial (Gpat2)
3. LPA(20:4(5Z,8Z,11Z,14Z)/0:0) + Arachidonyl-CoA => Coenzyme A + PA(20:4(5Z,8Z,11Z,14Z)/20:4(5Z,8Z,11Z,14Z)); catalysed by 1-acylglycerol-3-phosphate O-acyltransferase 1
4. Transport: PA(20:4(5Z,8Z,11Z,14Z)/20:4(5Z,8Z,11Z,14Z)) [Mitochondrial Outer Membrane] => PA(20:4(5Z,8Z,11Z,14Z)/20:4(5Z,8Z,11Z,14Z)) [Mitochondrial Inner Membrane]
5. Cytidine triphosphate + PA(20:4(5Z,8Z,11Z,14Z)/20:4(5Z,8Z,11Z,14Z)) => Pyrophosphate + CDP-DG(20:4(5Z,8Z,11Z,14Z)/20:4(5Z,8Z,11Z,14Z)); catalysed by Phosphatidate cytidylyltransferase (Cds2); EC 2.7.7.41
6. CDP-DG(20:4(5Z,8Z,11Z,14Z)/20:4(5Z,8Z,11Z,14Z)) + Glycerol 3-phosphate => Cytidine monophosphate + PGP(20:4(5Z,8Z,11Z,14Z)/20:4(5Z,8Z,11Z,14Z)); catalysed by CDP-diacylglycerol--glycerol-3-phosphate 3-phosphatidyltransferase (Pgs1); EC 2.7.8.5
7. Water + PGP(20:4(5Z,8Z,11Z,14Z)/20:4(5Z,8Z,11Z,14Z)) => Phosphate + PG(20:4(5Z,8Z,11Z,14Z)/20:4(5Z,8Z,11Z,14Z)); catalysed by Phosphatidylglycerophosphatase and protein-tyrosine phosphatase 1 (Ptpmt1)
8. CDP-DG(22:6(4Z,7Z,10Z,13Z,16Z,19Z)/16:0) + PG(20:4(5Z,8Z,11Z,14Z)/20:4(5Z,8Z,11Z,14Z)) => Cytidine monophosphate + CL(20:4(5Z,8Z,11Z,14Z)/20:4(5Z,8Z,11Z,14Z)/22:6(4Z,7Z,10Z,13Z,16Z,19Z)/16:0); catalysed by Cardiolipin synthase (CMP-forming) (Crls1)

Linked pathways
Glycolysis via Dihydroxyacetone phosphate

Proteins
Phosphatidate cytidylyltransferase (Cds2, G3V8W2); Phosphatidylglycerophosphatase and protein-tyrosine phosphatase 1 (Ptpmt1, G3V7B6); CDP-diacylglycerol--glycerol-3-phosphate 3-phosphatidyltransferase (Pgs1, D4A5W8); Cardiolipin synthase (CMP-forming) (Crls1, Q5U2V5); Glycerol-3-phosphate dehydrogenase [NAD(+)] (Gpd1l, D3ZAP9); Glycerol-3-phosphate acyltransferase 2, mitochondrial (Gpat2, D3ZI76); 1-acylglycerol-3-phosphate O-acyltransferase 1

Metabolites
Arachidonyl-CoA; CDP-DG(20:4(5Z,8Z,11Z,14Z)/20:4(5Z,8Z,11Z,14Z)); CDP-DG(22:6(4Z,7Z,10Z,13Z,16Z,19Z)/16:0); CL(20:4(5Z,8Z,11Z,14Z)/20:4(5Z,8Z,11Z,14Z)/22:6(4Z,7Z,10Z,13Z,16Z,19Z)/16:0); Coenzyme A; Cytidine monophosphate; Cytidine triphosphate; Dihydroxyacetone phosphate; Glycerol 3-phosphate; Hydrogen Ion; LPA(20:4(5Z,8Z,11Z,14Z)/0:0); NAD; NADH; PA(20:4(5Z,8Z,11Z,14Z)/20:4(5Z,8Z,11Z,14Z)); PG(20:4(5Z,8Z,11Z,14Z)/20:4(5Z,8Z,11Z,14Z)); PGP(20:4(5Z,8Z,11Z,14Z)/20:4(5Z,8Z,11Z,14Z)); Phosphate; Pyrophosphate; Water

Description
Cardiolipin (CL) is an important component of the inner mitochondrial membrane where it constitutes about 20% of the total lipid composition. It is essential for the optimal function of numerous enzymes that are involved in mitochondrial energy metabolism (Wikipedia). Cardiolipin biosynthesis occurs mainly in the mitochondria, but there also exists an alternative synthesis route for CDP-diacylglycerol that takes place in the endoplasmic reticulum. This second route may supplement this pathway. All membrane-localized enzymes are coloured dark green in the image. First, dihydroxyacetone phosphate (or glycerone phosphate) from glycolysis is used by the cytosolic enzyme glycerol-3-phosphate dehydrogenase [NAD(+)] to synthesize sn-glycerol 3-phosphate. Second, the mitochondrial outer membrane enzyme glycerol-3-phosphate acyltransferase esterifies an acyl-group to the sn-1 position of sn-glycerol 3-phosphate to form 1-acyl-sn-glycerol 3-phosphate (lysophosphatidic acid or LPA). Third, the enzyme 1-acyl-sn-glycerol-3-phosphate acyltransferase converts LPA into phosphatidic acid (PA or 1,2-diacyl-sn-glycerol 3-phosphate) by esterifying an acyl-group to the sn-2 position of the glycerol backbone. PA is then transferred to the inner mitochondrial membrane to continue cardiolipin synthesis. Fourth, magnesium-dependent phosphatidate cytidylyltransferase catalyzes the conversion of PA into CDP-diacylglycerol. Fifth, CDP-diacylglycerol--glycerol-3-phosphate 3-phosphatidyltransferase synthesizes phosphatidylglycerophosphate (PGP). Sixth, phosphatidylglycerophosphatase and protein-tyrosine phosphatase dephosphorylates PGP to form phosphatidylglycerol (PG). Last, cardiolipin synthase catalyzes the synthesis of cardiolipin by transferring a phosphatidyl group from a second CDP-diacylglycerol to PG. It requires a divalent metal cation cofactor.